Organism: Mus musculus
Category: Metabolite Pathway / Metabolic

Description:
A triglyceride (TG, triacylglycerol, TAG, or triacylglyceride) is an ester derived from glycerol and three fatty acids. Triglycerides are the main constituents of body fat in humans and other animals, as well as vegetable fat. They are also present in the blood to enable the bidirectional transference of adipose fat and blood glucose from the liver, and are a major component of human skin oils. (Wikipedia) De novo biosynthesis of triglycerides is also known as the phosphatidic acid pathway, and it is mainly associated with the liver and adipose tissue. All membrane-localized enzymes are coloured dark green in the image. First, dihydroxyacetone phosphate (or glycerone phosphate) from glycolysis is used by the cytosolic enzyme glycerol-3-phosphate dehydrogenase [NAD(+)] to synthesize sn-glycerol 3-phosphate. Second, the mitochondrial outer membrane enzyme glycerol-3-phosphate acyltransferase esterifies an acyl-group to the sn-1 position of sn-glycerol 3-phosphate to form 1-acyl-sn-glycerol 3-phosphate (lysophosphatidic acid or LPA). The next three steps are localized to the endoplasmic reticulum membrane. The enzyme 1-acyl-sn-glycerol-3-phosphate acyltransferase converts LPA into phosphatidic acid (1,2-diacyl-sn-glycerol 3-phosphate) by esterifying an acyl-group to the sn-2 position of the glycerol backbone. Next, magnesium-dependent phosphatidate phosphatase catalyzes the conversion of phosphatidic acid into diacylglycerol. Last, the enzyme diacylglycerol O-acyltransferase synthesizes triacylglycerol from diacylglycerol and a fatty acyl-CoA.

Proteins:
Glycerol-3-phosphate dehydrogenase [NAD(+)], cytoplasmic (Gpd1, P13707); Glycerol-3-phosphate dehydrogenase [NAD(+)], cytoplasmic (Gpd1, Q5DTS5); Glycerol-3-phosphate acyltransferase; 1-acyl-sn-glycerol-3-phosphate acyltransferase

Genes in the diagram:
Gpam, Agpat1, Lpin1, Dgat1

Metabolites:
Coenzyme A; DG(20:3(5Z,8Z,11Z)/18:3(9Z,12Z,15Z)/0:0); Dihydroxyacetone phosphate; Glycerol 3-phosphate; Hydrogen Ion; LysoPA(20:3(5Z,8Z,11Z)/0:0); Meadoyl-CoA; NAD; NADH; PA(20:3(5Z,8Z,11Z)/18:3(9Z,12Z,15Z)); Phosphate; Stearidonoyl-CoA; TG(20:3(5Z,8Z,11Z)/18:3(9Z,12Z,15Z)/18:4(6Z,9Z,12Z,15Z)); Water; α-Linolenoyl-CoA

Reactions among these elements:
1. Dihydroxyacetone phosphate + NADH => Glycerol 3-phosphate + NAD; enzyme: Glycerol-3-phosphate dehydrogenase [NAD(+)], cytoplasmic (Gpd1)
2. Meadoyl-CoA + Glycerol 3-phosphate => Coenzyme A + LysoPA(20:3(5Z,8Z,11Z)/0:0); enzyme: Glycerol-3-phosphate acyltransferase (Gpam)
3. LysoPA(20:3(5Z,8Z,11Z)/0:0) + α-Linolenoyl-CoA => Coenzyme A + PA(20:3(5Z,8Z,11Z)/18:3(9Z,12Z,15Z)); enzyme: 1-Acyl-sn-glycerol-3-phosphate acyltransferase
4. PA(20:3(5Z,8Z,11Z)/18:3(9Z,12Z,15Z)) + Water => DG(20:3(5Z,8Z,11Z)/18:3(9Z,12Z,15Z)/0:0) + Phosphate; enzyme: Phosphatidate phosphatase
5. DG(20:3(5Z,8Z,11Z)/18:3(9Z,12Z,15Z)/0:0) + Stearidonoyl-CoA => TG(20:3(5Z,8Z,11Z)/18:3(9Z,12Z,15Z)/18:4(6Z,9Z,12Z,15Z)) + Coenzyme A; enzyme: Diacylglycerol O-acyltransferase

References:
PMID 3027100, PMID 3755721, PMID 3015943, PMID 1721057, PMID 16682971, PMID 16141072, PMID 9299423, PMID 14656967, PMID 15367102, PMID 11792863, PMID 11138012, PMID 9789033

Pathway: De Novo Triacylglycerol Biosynthesis TG(20:3(5Z,8Z,11Z)/18:3(9Z,12Z,15Z)/18:4(6Z,9Z,12Z,15Z)) (SMP0136704)